Valine, leucine, and isoleucine metabolism in Staphylococcus hominis subsp hominis C80
Subsystem of AGORA2 Staphylococcus hominis subsp hominis C80, a genome-scale metabolic model of Staphylococcus hominis subsp hominis C80, version 2.01. It holds 37 reactions and 23 genes.

1. (S)-2-methylbutanoyl-CoA:enzyme N6-(dihydrolipoyl)lysine S-(2-methylbutanoyl)transferase, EC 2.3.1.168
   2-methylbutanoyl-CoA(4-) + dihydrolipoamide ⇌ S-(2-Methylbutanoyl)-dihydrolipoamide + CoA  (cytosol)
   Genes: g.1455.peg.570
   MetaNetX MNXR80058

2. 3-methylbutanoyl-CoA:enzyme N6-(dihydrolipoyl)lysine, EC 2.3.1.168
   dihydrolipoamide + Isovaleryl-CoA ⇌ S-(2-Methylbutanoyl)-dihydrolipoamide + CoA  (cytosol)
   Genes: g.1455.peg.570
   MetaNetX MNXR80105

3. LPAMMBT2, EC 1.2.4.4
   2-Methyl-1-hydroxybutyl-TPP + lipoamide ⇌ S-(2-Methylbutanoyl)-dihydrolipoamide + Thiamine diphosphate  (cytosol)
   Genes: g.1455.peg.384 and g.1455.peg.568
   MetaNetX MNXR80309

4. Branched-chain alpha-keto acid dehydrogenase, E1 component, beta subunit (EC 1.2.4.4)
   3-methyl-2-oxobutanoate + H+ + Thiamine diphosphate → 2-Methyl-1-hydroxypropyl-TPP + CO2  (cytosol)
   Genes: g.1455.peg.384 and g.1455.peg.568
   MetaNetX MNXR75110

5. LPAMMPT, EC 1.2.4.4
   2-Methyl-1-hydroxypropyl-TPP + lipoamide ⇌ S-(2-Methylpropanoyl)-dihydrolipoamide + Thiamine diphosphate  (cytosol)
   Genes: g.1455.peg.568 and g.1455.peg.384
   MetaNetX MNXR80306

6. 2-methylpropanoyl-coa[c]:enzyme N6-(dihydrolipoyl)lysine, EC 2.3.1.168
   dihydrolipoamide + isobutyryl-CoA(4-) ⇌ S-(2-Methylpropanoyl)-dihydrolipoamide + CoA  (cytosol)
   Genes: g.1455.peg.570
   MetaNetX MNXR79575

7. 3 methyl 2 oxopentanoate decarboxylase, EC 1.2.4.4
   3-methyl-2-oxopentanoate + H+ + Thiamine diphosphate → 2-Methyl-1-hydroxybutyl-TPP + CO2  (cytosol)
   Genes: g.1455.peg.568 and g.1455.peg.384
   MetaNetX MNXR80308

8. 4-methyl-2-oxopentanoate decarboxylase, EC 1.2.4.4
   4-methyl-2-oxopentanoate + H+ + Thiamine diphosphate → 3-Methyl-1-hydroxybutyl-TPP + CO2  (cytosol)
   Genes: g.1455.peg.568 and g.1455.peg.384
   MetaNetX MNXR75112

9. LPAMMBT, EC 1.2.4.4
   3-Methyl-1-hydroxybutyl-TPP + lipoamide ⇌ S-(3-Methylbutanoyl)-dihydrolipoamide + Thiamine diphosphate  (cytosol)
   Genes: g.1455.peg.568 and g.1455.peg.384
   MetaNetX MNXR80307

10. (S)-2-Aceto-2-hydroxybutanoate pyruvate-lyase (carboxylating), EC 2.2.1.6
   2-Oxobutanoate + Hydroxy ethyl Thiamin diphosphate ⇌ (S)-2-Aceto-2-hydroxybutanoate + Thiamine diphosphate  (cytosol)
   Genes: 435837.3.875_7.peg or 435837.3.876_6.peg
   MetaNetX MNXR79679

11. (S)-2-Aceto-2-hydroxybutanoate isomerase, EC 1.1.1.86, 5.4.99.3
   (S)-2-Aceto-2-hydroxybutanoate ⇌ (R)-3-Hydroxy-3-methyl-2-oxopentanoate  (cytosol)
   Genes: g.1455.peg.2177 or g.1455.peg.2177
   MetaNetX MNXR76597

12. (R)-2,3-Dihydroxy-3-methylpentanoate:NADP+ oxidoreductase, EC 1.1.1.86
   (R)-2,3-Dihydroxy-3-methylpentanoate + NADP+ ⇌ (R)-3-Hydroxy-3-methyl-2-oxopentanoate + H+ + NADPH  (cytosol)
   Genes: g.1455.peg.2177 or g.1455.peg.2177
   MetaNetX MNXR83171

13. ketol-acid reductoisomerase (2-Acetolactate), EC 1.1.1.86
   (S)-2-Aceto-2-hydroxybutanoate + H+ + NADPH ⇌ (R)-2,3-Dihydroxy-3-methylpentanoate + NADP+  (cytosol)
   Genes: 435837.3.874.peg

14. Dihydroxy-acid dehydratase (2,3-dihydroxy-3-methylpentanoate), EC 4.2.1.9
   (R)-2,3-Dihydroxy-3-methylpentanoate → 3-methyl-2-oxopentanoate + H2O  (cytosol)
   Genes: 435837.3.877.peg
   MetaNetX MNXR79704

15. Isoleucine Transaminase, EC 2.6.1.42
   2-Oxoglutarate + L-isoleucine ⇌ 3-methyl-2-oxopentanoate + L-glutamate  (cytosol)
   Genes: 435837.3.1085_18.peg
   Rhea 24804; KEGG R02199; MetaNetX MNXR96228

16. Leucine Transaminase, EC 2.6.1.42, 2.6.1.6, 2.6.1.67
   2-Oxoglutarate + L-leucine ⇌ 4-methyl-2-oxopentanoate + L-glutamate  (cytosol)
   Genes: 435837.3.1085_18.peg
   Rhea 18324; KEGG R01090; MetaNetX MNXR96229

17. Valine Transaminase, EC 2.6.1.42, 2.6.1.6
   2-Oxoglutarate + L-valine ⇌ 3-methyl-2-oxobutanoate + L-glutamate  (cytosol)
   Genes: 435837.3.1085_18.peg
   KEGG R01214; MetaNetX MNXR96230

18. 3-methyl-2-oxobutanoate synthase, EC 2.3.3.13, 4.1.3.12
   3-Carboxy-3-hydroxy-4-methylpentanoate + CoA + H+ ⇌ 3-methyl-2-oxobutanoate + Acetyl-CoA + H2O  (cytosol)
   Genes: 435837.3.873.peg
   MetaNetX MNXR3135

19. Valine dehydrogenase (NAD+), EC 1.4.1.23
   H2O + NAD+ + L-valine ⇌ 3-methyl-2-oxobutanoate + H+ + NADH + Ammonium  (cytosol)
   Genes: 435837.3.1.peg
   MetaNetX MNXR93715

20. pyruvatethiamin diphosphate acetaldehydetransferase, EC 2.2.1.6
   H+ + Pyruvate + Thiamine diphosphate → CO2 + Hydroxy ethyl Thiamin diphosphate  (cytosol)
   Genes: 435837.3.peg.407 or 435837.3.peg.875 or 435837.3.peg.876
   MetaNetX MNXR73600

21. 2-Acetolactate pyruvate-lyase (carboxylating), EC 2.2.1.6
   (S)-2-Acetolactate + Thiamine diphosphate ⇌ Hydroxy ethyl Thiamin diphosphate + Pyruvate  (cytosol)
   Genes: 435837.3.875_7.peg or 435837.3.876_6.peg
   MetaNetX MNXR70454

22. Lipoamide synthase, EC 1.2.4.1
   S-Acetyldihydrolipoamide + Thiamine diphosphate → Hydroxy ethyl Thiamin diphosphate + lipoamide  (cytosol)
   Genes: g.1455.peg.506 and g.1455.peg.94
   MetaNetX MNXR79609

23. (S)-2-methylbutanoyl-CoA:oxygen 2,3-oxidoreductase, EC 1.3.8.1
   2 2-methylbutanoyl-CoA(4-) + O2 → 2 2-methylcrotonoyl-CoA(4-) + 2 H2O  (cytosol)
   Genes: g.1455.peg.1824
   MetaNetX MNXR79601

24. acyl-CoA dehydrogenase (Isobutiryl-CoA), EC 1.3.8.1
   2 isobutyryl-CoA(4-) + O2 → 2 2-Methylprop-2-enoyl-CoA + 2 H2O  (cytosol)
   Genes: g.1455.peg.1824
   MetaNetX MNXR428

25. dihydroxy-acid dehydratase (2,3-dihydroxy-3-methylbutanoate), EC 4.2.1.9
   (R)-2,3-Dihydroxy-3-methylbutanoate → 3-methyl-2-oxobutanoate + H2O  (cytosol)
   Genes: 435837.3.877.peg
   MetaNetX MNXR68691

26. 3 hydroxyisobutyrate dehydrogenase, EC 1.1.1.31
   3-hydroxy-2-methylpropanoate + NAD+ → 2-methyl-3-oxopropanoate + H+ + NADH  (cytosol)
   Genes: g.1455.peg.1369
   MetaNetX MNXR2960

27. (2R,3S)-3-methylmalate:NAD+ oxidoreductase
   D-erythro-3-Methylmalate + NAD+ → 2-Oxobutanoate + CO2 + NADH  (cytosol)
   Genes: 435837.3.872.peg

28. 3-isopropylmalate dehydrogenase (EC 1.1.1.85)
   3-Carboxy-2-hydroxy-4-methylpentanoate + NAD+ ⇌ 3-Carboxy-4-methyl-2-oxopentanoate + H+ + NADH  (cytosol)
   Genes: 435837.3.872.peg
   MetaNetX MNXR3132

29. 2-Oxo-4-methyl-3-carboxypentanoate decarboxylation, EC 1.1.1.85
   3-Carboxy-4-methyl-2-oxopentanoate + H+ → 4-methyl-2-oxopentanoate + CO2  (cytosol)
   MetaNetX MNXR3962

30. 3-isopropylmalate dehydratase, EC 4.2.1.33
   3-Carboxy-2-hydroxy-4-methylpentanoate ⇌ 2-Isopropylmaleate + H2O  (cytosol)
   Genes: 435837.3.870_16.peg or 435837.3.871_15.peg
   MetaNetX MNXR3134

31. 2-isopropylmalate hydratase, EC 4.2.1.33
   2-Isopropylmaleate + H2O ⇌ 3-Carboxy-3-hydroxy-4-methylpentanoate  (cytosol)
   Genes: 435837.3.870_16.peg or 435837.3.871_15.peg
   MetaNetX MNXR3133

32. ketol-acid reductoisomerase (2,3-dihydroxy-3-methylbutanoate), EC 1.1.1.86
   (R)-2,3-Dihydroxy-3-methylbutanoate + NADP+ ⇌ (S)-2-Acetolactate + H+ + NADPH  (cytosol)
   Genes: 435837.3.874.peg
   MetaNetX MNXR69294

33. (S)-2-Acetolactate isomerase, EC 5.4.99.3, 1.1.1.86
   (S)-2-Acetolactate ⇌ 2-Oxo-3-hydroxyisovalerate  (cytosol)
   Genes: 435837.3.874.peg
   MetaNetX MNXR74397

34. ketol-acid reductoisomerase (2,3-dihydroxy-3-methylbutanoate), EC 1.1.1.86
   (R)-2,3-Dihydroxy-3-methylbutanoate + NADP+ ⇌ 2-Oxo-3-hydroxyisovalerate + H+ + NADPH  (cytosol)
   Genes: 435837.3.874.peg
   MetaNetX MNXR74267

35. L-leucine:NAD+ oxidoreductase(deaminating) irreversible
   H2O + L-leucine + NAD+ → 4-methyl-2-oxopentanoate + H+ + NADH + Ammonium  (cytosol)
   Genes: 435837.3.1.peg

36. ile-L[c]:nad[c]+ oxidoreductase(deaminating) irreversible
   H2O + L-isoleucine + NAD+ → 3-methyl-2-oxopentanoate + H+ + NADH + Ammonium  (cytosol)
   Genes: 435837.3.1.peg

37. 2-Methylacetyl-CoA thiolase, EC 2.3.1.16
   2-methylacetoacetyl-CoA(4-) + CoA → Acetyl-CoA + Propanoyl-CoA  (cytosol)
   Genes: g.1455.peg.1280 or g.1455.peg.46
   MetaNetX MNXR342